Pentose phosphate pathway in an organism or community that the file does not name
Subsystem of SRR9275004.asm1 (Gibbons-Lab/2021_microbiome_course_data), a genome-scale metabolic model of an organism or community that the file does not name. It holds 14 reactions and 12 genes.
The model file names no subsystems; reactions are grouped by the subsystem or pathway that their identifiers have in BiGG, VMH, KEGG or MetaCyc, so a group may be only a fragment of its pathway.

1. Sedoheptulose 1,7-bisphosphate D-glyceraldehyde-3-phosphate-lyase (FBA3), EC 4.1.2.13
   Sedoheptulose 1,7-bisphosphate ⇌ Dihydroxyacetone phosphate + D-Erythrose 4-phosphate  (cytosol)
   Genes: k141_33_192

2. Transaldolase (TALA), EC 2.2.1.2
   Glyceraldehyde 3-phosphate + Sedoheptulose 7-phosphate ⇌ D-Erythrose 4-phosphate + D-Fructose 6-phosphate  (cytosol)
   Genes: k141_19_47

3. Transketolase (TKT2), EC 2.2.1.1
   D-Erythrose 4-phosphate + D-Xylulose 5-phosphate ⇌ D-Fructose 6-phosphate + Glyceraldehyde 3-phosphate  (cytosol)
   Genes: k141_19_46

4. Transketolase (TKT1), EC 2.2.1.1
   Alpha-D-Ribose 5-phosphate + D-Xylulose 5-phosphate ⇌ Glyceraldehyde 3-phosphate + Sedoheptulose 7-phosphate  (cytosol)
   Genes: k141_19_46

5. Glucose 6-phosphate dehydrogenase (G6PDH2r), EC 1.1.1.363, 1.1.1.49
   D-Glucose 6-phosphate + NADP+ ⇌ 6-phospho-D-glucono-1,5-lactone + H+ + NADPH  (cytosol)
   Genes: k141_33_99

6. 6-phosphogluconolactonase (PGL), EC 3.1.1.31
   6-phospho-D-glucono-1,5-lactone + H2O → 6-Phospho-D-gluconate + H+  (cytosol)
   Genes: k141_26_116 or k141_33_101 or k141_33_99

7. 6-phosphogluconate dehydratase (EDD), EC 4.2.1.12
   6-Phospho-D-gluconate → 2-Dehydro-3-deoxy-D-gluconate 6-phosphate + H2O  (cytosol)
   Genes: k141_15_6

8. 2-dehydro-3-deoxy-phosphogluconate aldolase (EDA), EC 4.1.2.14, 4.1.2.55
   2-Dehydro-3-deoxy-D-gluconate 6-phosphate → Glyceraldehyde 3-phosphate + Pyruvate  (cytosol)

9. Phosphogluconate dehydrogenase (GND), EC 1.1.1.351, 1.1.1.44
   6-Phospho-D-gluconate + NADP+ → CO2 + NADPH + D-Ribulose 5-phosphate  (cytosol)
   Genes: k141_33_102

10. Ribulose 5-phosphate 3-epimerase (RPE), EC 5.1.3.1
   D-Ribulose 5-phosphate ⇌ D-Xylulose 5-phosphate  (cytosol)
   Genes: k141_53_11

11. Phosphoketolase (xylulose-5-phosphate utilizing) (PKETX)
   Phosphate + D-Xylulose 5-phosphate → Acetyl phosphate + Glyceraldehyde 3-phosphate + H2O  (cytosol)
   Genes: k141_0_21

12. Ribose-5-phosphate isomerase (RPI), EC 5.3.1.6
   Alpha-D-Ribose 5-phosphate ⇌ D-Ribulose 5-phosphate  (cytosol)
   Genes: k141_71_110

13. Glucose 6 phosphate isomerase (G6PI), EC 5.1.3.15, 5.3.1.9
   D-Glucose 6-phosphate ⇌ Beta D glucose 6 phosphate  (cytosol)
   Genes: k141_51_28

14. Beta-D-Glucose-6-phosphate NADP+ 1-oxoreductase (G6PBDH), EC 1.1.1.363, 1.1.1.49
   Beta D glucose 6 phosphate + NADP+ → 6-phospho-D-glucono-1,5-lactone + H+ + NADPH  (cytosol)
   Genes: k141_33_99

Genes: k141_15_6, k141_33_192, k141_33_99, k141_51_28, k141_33_102, k141_26_116, k141_33_101, k141_0_21, k141_53_11, k141_71_110, k141_19_47, k141_19_46